One subsystem of Lactobacillus farciminis strain CNCM-I-3699-R (Tjmoutinho/Lactobacillus), a genome-scale metabolic model of Companilactobacillus farciminis: 3 reactions and 3 genes.
The model file names no subsystems; reactions are grouped by the subsystem or pathway that their identifiers have in BiGG, VMH, KEGG or MetaCyc, so a group may be only a fragment of its pathway.

- L-Glutamate <-> D-Glutamate in the cytosol. glutamate racemase (EC 5.1.1.3), encoded by 1612_._28_._peg_._176 or 1612_._28_._peg_._1558.
- ATP + D-Glutamate + UDP-N-acetylmuramoyl-L-alanine -> ADP + Phosphate + H+ + UDP-N-acetylmuramoyl-L-alanyl-D-glutamate in the cytosol. UDP-N-acetylmuramoyl-L-alanine:D-glutamate ligase(ADP-forming) (EC 6.3.2.9), encoded by 1612_._28_._peg_._2260.
- ATP + L-Alanine + UDP-MurNAc -> ADP + Phosphate + H+ + UDP-N-acetylmuramoyl-L-alanine in the cytosol. UDP-N-acetylmuramate:L-alanine ligase (ADP-forming) (EC 6.3.2.8), no gene assigned.

Subsystem: D-Glutamine and D-glutamate metabolism